Benzoate degradation in Pseudomonas putida KT2440
Subsystem of RA1 (SystemsBioinformatics/pub-data), a genome-scale metabolic model of Pseudomonas putida KT2440. It holds 25 reactions and 57 genes.

reaction | equation | compartment | EC | gene rule | PMID
4-hydroxy-4-methyl-2-oxoglutarate pyruvate-lyase (pyruvate-forming) | Parapyruvate <=> 2 Pyruvate | system | 4.1.3.17 | PP_2514 | -
4-carboxy-4-hydroxy-2-oxoadipate oxaloacetate-lyase (pyruvate-forming) | 4-Carboxy-4-hydroxy-2-oxoadipate <=> Pyruvate + Oxaloacetate | system | 4.1.3.17 | PP_2514 | -
4-hydroxybenzoate,NADPH:oxygen oxidoreductase (3-hydroxylating) | NADPH + Oxygen + H+ + 4-Hydroxybenzoate <=> H2O + NADP+ + 3,4-Dihydroxybenzoate | system | 1.14.13.2, 1.14.13.33 | PP_3537 | -
Protocatechuate:oxygen 3,4-oxidoreductase (decyclizing) | Oxygen + 3,4-Dihydroxybenzoate <=> 3-Carboxy-cis,cis-muconate | system | 1.13.11.3 | PP_4655 or PP_4656 | -
2-Carboxy-2,5-dihydro-5-oxofuran-2-acetate lyase (decyclizing) | 2-Carboxy-2,5-dihydro-5-oxofuran-2-acetate <=> 3-Carboxy-cis,cis-muconate | system | 5.5.1.2 | PP_1379 | -
benzoate:CoA ligase (AMP-forming) | ATP + CoA + Benzoate <=> Diphosphate + AMP + Benzoyl-CoA | system | 6.2.1.25 | PP_4243 | -
benzoyl-CoA:acceptor oxidoreductase | Reduced ferredoxin + 4-Hydroxybenzoyl-CoA <=> H2O + Oxidized ferredoxin + Benzoyl-CoA | system | 1.3.7.9 | PP_3622 or PP_2478 | -
(S)-3-Hydroxybutanoyl-CoA:NADP+ oxidoreductase | NADP+ + (S)-3-Hydroxybutanoyl-CoA <=> NADPH + H+ + Acetoacetyl-CoA | system | 1.1.1.157 | PP_3282 or PP_3755 | -
2-hydroxymuconate semialdehyde:NAD+ 6-oxidoreductase | H2O + NAD+ + 2-Hydroxymuconate semialdehyde <=> NADH + H+ + 2-Hydroxymuconate | system | 1.2.1.85 | PP_2487 or PP_3646 or PP_1948 or PP_5372 | -
4-Carboxymuconolactone carboxy-lyase | 2-Carboxy-2,5-dihydro-5-oxofuran-2-acetate <=> CO2 + 2-Oxo-2,3-dihydrofuran-5-acetate | system | 4.1.1.44 | PP_1380 or PP_1381 | -
4-carboxymethylbut-3-en-4-olide enol-lactonohydrolase | H2O + 2-Oxo-2,3-dihydrofuran-5-acetate <=> 3-Oxoadipate | system | 3.1.1.24 | PP_1380 or PP_3645 or PP_4540 or PP_1381 | -
Succinyl-CoA:3-oxoadipate CoA-transferase | Succinyl-CoA + 3-Oxoadipate <=> Succinate + 3-Oxoadipyl-CoA | system | 2.8.3.6 | PP_3951 or PP_3952 | -
2-hydroxy-4-oxobutane-1,2,4-tricarboxylate 2,3-hydro-lyase | 4-Carboxy-4-hydroxy-2-oxoadipate <=> H2O + (1E)-4-Oxobut-1-ene-1,2,4-tricarboxylate | system | 4.2.1.83 | PP_2515 | -
4-oxalomesaconate keto---enol-isomerase | (1E)-4-Oxobut-1-ene-1,2,4-tricarboxylate <=> (1E,3E)-4-Hydroxybuta-1,3-diene-1,2,4-tricarboxylate | system | 5.3.2.8 | PP_2513 or PP_2055 | -
3-hydroxypimeloyl-CoA:NAD+ oxidoreductase | NAD+ + 3-Hydroxypimeloyl-CoA <=> NADH + H+ + 3-Oxopimeloyl-CoA | system | 1.1.1.35, 1.1.1.259 | PP_2047 or PP_2136 | -
dicarboxylate 3oxoacyl-coa thiolase (c7:0) | CoA + 3-Oxopimeloyl-CoA <=> Acetyl-CoA + Glutaryl-CoA | system | 2.3.1.16 | PP_3754 or PP_2137 or PP_2051 or PP_0582 or PP_3355 | -
glutaryl-CoA:(acceptor) 2,3-oxidoreductase (non-decarboxylating) | Acceptor + Glutaryl-CoA <=> Reduced acceptor + Glutaconyl-1-CoA | system | 1.3.99.32 | PP_3492 or PP_2216 | -
rxn03879 | H2O + Cyclohex-1-ene-1-carboxyl-CoA <=> 2-Hydroxycyclohexane-1-carboxyl-CoA | system | 4.2.1.- | PP_2217 | -
rxn03864 | NAD+ + 2-Hydroxycyclohexane-1-carboxyl-CoA <=> NADH + H+ + 2-Ketocyclohexane-1-carboxyl-CoA | system | 1.1.1.- | PP_1914 or PP_2783 or PP_1946 or PP_1852 or PP_1953 or PP_3926 or PP_3073 or PP_2784 or PP_3547 or PP_1817 or PP_2002 or PP_1951 | -
rxn03896 | ATP + CoA + Cyclohexane-1-carboxylate <=> Diphosphate + AMP + Cyclohexane-1-carboxyl-CoA | system | 6.2.1.- | PP_2038 or PP_3458 or PP_2795 or PP_4063 or PP_3553 | -
benzoate 1,2-dioxygenase | NADH + Oxygen + H+ + Benzoate <=> NAD+ + (1R,6S)-1,6-Dihydroxycyclohexa-2,4-diene-1-carboxylate | system | 1.14.12.10 | PP_3163 or PP_3161 or PP_3162 | -
(1R,6S)-1,6-dihydroxycyclohexa-2,4-diene-1-carboxylate:NAD+ oxidoreductase (decarboxylating) | NAD+ + (1R,6S)-1,6-Dihydroxycyclohexa-2,4-diene-1-carboxylate <=> NADH + CO2 + H+ + Catechol | system | 1.3.1.25 | PP_3164 | -
Catechol:oxygen 1,2-oxidoreductase(decyclizing) | Oxygen + Catechol <=> cis,cis-Muconate | system | 1.13.11.1 | PP_3713 or PP_3166 | -
2,5-Dihydro-5-oxofuran-2-acetate lyase (decyclizing) | cis,cis-Muconate <=> (S)-5-Oxo-2,5-dihydrofuran-2-acetate | system | 5.5.1.1 | PP_3715 | -
rxn03898 | NADPH + Oxygen + H+ + Benzoate <=> NADP+ + (1R,6S)-1,6-Dihydroxycyclohexa-2,4-diene-1-carboxylate | system | 1.14.12.10 | PP_3163 or PP_3161 or PP_3162 | -

Genes: PP_2514, PP_3164, PP_3713, PP_3166, PP_3537, PP_4243, PP_4655, PP_4656, PP_3282, PP_3755, PP_2487, PP_3646, PP_1948, PP_5372, PP_3951, PP_3952, PP_1380, PP_3645, PP_4540, PP_1381, PP_1379, PP_2515, PP_2047, PP_2136, PP_3622, PP_2478, PP_3492, PP_2216, PP_1914, PP_2783, PP_1946, PP_1852, PP_1953, PP_3926, PP_3073, PP_2784, PP_3547, PP_1817, PP_2002, PP_1951, PP_3754, PP_2137, PP_2051, PP_0582, PP_3355, PP_2217, PP_2038, PP_3458, PP_2795, PP_4063, PP_3553, PP_3163, PP_3161, PP_3162, PP_3715, PP_2513, PP_2055